Cardiolipin Biosynthesis CL(16:0/18:3(6Z,9Z,12Z)/18:3(9Z,12Z,15Z)/18:3(9Z,12Z,15Z)) (SMP0083806, PW084824)

Organism: Caenorhabditis elegans
Category: Metabolite Pathway / Metabolic

Description:
Cardiolipin (CL) is an important component of the inner mitochondrial membrane where it constitutes about 20% of the total lipid composition. It is essential for the optimal function of numerous enzymes that are involved in mitochondrial energy metabolism (Wikipedia). Cardiolipin biosynthesis occurs mainly in the mitochondria, but there also exists an alternative synthesis route for CDP-diacylglycerol that takes place in the endoplasmic reticulum. This second route may supplement this pathway. All membrane-localized enzymes are coloured dark green in the image. First, dihydroxyacetone phosphate (or glycerone phosphate) from glycolysis is used by the cytosolic enzyme glycerol-3-phosphate dehydrogenase [NAD(+)] to synthesize sn-glycerol 3-phosphate. Second, the mitochondrial outer membrane enzyme glycerol-3-phosphate acyltransferase esterifies an acyl-group to the sn-1 position of sn-glycerol 3-phosphate to form 1-acyl-sn-glycerol 3-phosphate (lysophosphatidic acid or LPA). Third, the enzyme 1-acyl-sn-glycerol-3-phosphate acyltransferase converts LPA into phosphatidic acid (PA or 1,2-diacyl-sn-glycerol 3-phosphate) by esterifying an acyl-group to the sn-2 position of the glycerol backbone. PA is then transferred to the inner mitochondrial membrane to continue cardiolipin synthesis. Fourth, magnesium-dependent phosphatidate cytidylyltransferase catalyzes the conversion of PA into CDP-diacylglycerol. Fifth, CDP-diacylglycerol--glycerol-3-phosphate 3-phosphatidyltransferase synthesizes phosphatidylglycerophosphate (PGP). Sixth, phosphatidylglycerophosphatase and protein-tyrosine phosphatase dephosphorylates PGP to form phosphatidylglycerol (PG). Last, cardiolipin synthase catalyzes the synthesis of cardiolipin by transferring a phosphatidyl group from a second CDP-diacylglycerol to PG.

Proteins:
Probable glycerol-3-phosphate dehydrogenase 2 (gpdh-2, P34517); Probable cardiolipin synthase (CMP-forming) (crls-1, O01916); Uncharacterized protein (F13D11.3, Q19388); CDP-diacylglycerol--glycerol-3-phosphate 3-phosphatidyltransferase (pgs-1, Q9BL79); Phosphatidate cytidylyltransferase (cdgs-1, P53439); Putative 1-acyl-sn-glycerol-3-phosphate acyltransferase acl-1 (acl-1, Q93841); Probable glycerol-3-phosphate acyltransferase, mitochondrial (acl-6, Q22949)

Metabolites:
CDP-DG(16:0/18:3(6Z,9Z,12Z)); CDP-DG(18:3(9Z,12Z,15Z)/18:3(9Z,12Z,15Z)); CL(16:0/18:3(6Z,9Z,12Z)/18:3(9Z,12Z,15Z)/18:3(9Z,12Z,15Z)); Coenzyme A; Cytidine monophosphate; Cytidine triphosphate; Dihydroxyacetone phosphate; Glycerol 3-phosphate; Hydrogen Ion; LPA(16:0/0:0); NAD; NADH; PA(16:0/18:3(6Z,9Z,12Z)); PG(16:0/18:3(6Z,9Z,12Z)); PGP(16:0/18:3(6Z,9Z,12Z)); Palmityl-CoA; Phosphate; Pyrophosphate; Water; gamma-Linolenoyl-CoA

Steps:
1. NADH + Dihydroxyacetone phosphate + Hydrogen Ion => NAD + Glycerol 3-phosphate; enzyme: Glycerol-3-phosphate dehydrogenase [NAD(+)], cytoplasmic (gpdh-2)
2. Palmityl-CoA + Glycerol 3-phosphate => Coenzyme A + LPA(16:0/0:0); enzyme: Probable glycerol-3-phosphate acyltransferase, mitochondrial (acl-6)
3. LPA(16:0/0:0) + gamma-Linolenoyl-CoA => Coenzyme A + PA(16:0/18:3(6Z,9Z,12Z)); enzyme: Putative 1-acyl-sn-glycerol-3-phosphate acyltransferase acl-1 (acl-1)
4. Transport: PA(16:0/18:3(6Z,9Z,12Z)) [Mitochondrial Outer Membrane] => PA(16:0/18:3(6Z,9Z,12Z)) [Mitochondrial Inner Membrane]
5. PA(16:0/18:3(6Z,9Z,12Z)) + Cytidine triphosphate => CDP-DG(16:0/18:3(6Z,9Z,12Z)) + Pyrophosphate; enzyme: Phosphatidate cytidylyltransferase (cdgs-1); EC 2.7.7.41
6. CDP-DG(16:0/18:3(6Z,9Z,12Z)) + Glycerol 3-phosphate => Cytidine monophosphate + PGP(16:0/18:3(6Z,9Z,12Z)); enzyme: CDP-diacylglycerol--glycerol-3-phosphate 3-phosphatidyltransferase (pgs-1); EC 2.7.8.5
7. Water + PGP(16:0/18:3(6Z,9Z,12Z)) => PG(16:0/18:3(6Z,9Z,12Z)) + Phosphate; enzyme: Uncharacterized protein (F13D11.3)
8. CDP-DG(18:3(9Z,12Z,15Z)/18:3(9Z,12Z,15Z)) + PG(16:0/18:3(6Z,9Z,12Z)) => Cytidine monophosphate + CL(16:0/18:3(6Z,9Z,12Z)/18:3(9Z,12Z,15Z)/18:3(9Z,12Z,15Z)); enzyme: Probable cardiolipin synthase (CMP-forming) (crls-1)

Linked pathways:
Glycolysis via Dihydroxyacetone phosphate

References:
PMID 22409430, PMID 28978773, PMID 26121959, PMID 7906398, PMID 9851916, PMID 24449268